AGORA2 Vallitalea sp S15: Beta-alanine metabolism
Organism: Vallitalea sp S15
4 reactions and 2 genes.

reaction | equation | compartment | EC | gene rule | PMID
ABUTD: Aminobutyraldehyde Dehydrogenase | 4-Aminobutanal + H2O + NAD+ -> 4-Aminobutanoate + 2 H+ + NADH | cytosol | 1.2.1.-, 1.2.1.19, 1.2.1.3 | C1Y58_RS24140 | -
ABUTR: 4-Aminobutyraldehyde:nad[c]+ oxidoreductase | 4-Aminobutanal + H2O + NADP+ <-> 4-Aminobutanoate + 2 H+ + NADPH | cytosol | 1.2.1.3 | C1Y58_RS24140 | -
ASP1DC: Aspartate 1-Decarboxylase | L-aspartate + H+ -> beta-alanine + CO2 | cytosol | 4.1.1.11, 4.1.1.15 | C1Y58_RS00180 | -
BAMPPALDOX: Beta-Aminopropion Aldehyde:NAD+ Oxidoreductase | beta-Aminopropion aldehyde + H2O + NAD+ -> beta-alanine + 2 H+ + NADH | cytosol | - | C1Y58_RS24140 | -

Genes: C1Y58_RS24140, C1Y58_RS00180